Other in an organism or community that the file does not name
Subsystem of Model Exported from COBRA Toolbox (SystemsBioinformatics/ecmtool), a genome-scale metabolic model of an organism or community that the file does not name. It holds 11 reactions and 16 genes.

reaction | equation | compartment | EC | gene rule | PMID
rxn00006: Catalase | 2 H2O2 → 2 H2O + O2 | cytosol_0 | 1.11.1.6 | RL_RS10495 or RL_RS34740 | -
rxn00083: NADPH-NAD-transhydrogenase | NAD + NADPH ⇌ NADH + NADP | cytosol_0 | 1.6.1.1 | (RL_RS21330 and RL_RS21325 and RL_RS21320) or RL_RS10725 or (RL_RS25375 and RL_RS25380) | -
rxn00102: Carbonic acid hydro-lyase | H+ + H2CO3 ⇌ H2O + CO2 | cytosol_0 | 4.2.1.1 | RL_RS24275 | -
rxn00506: Acetaldehyde:NAD+ oxidoreductase | H2O + NAD + Acetaldehyde → NADH + Acetate + 2 H+ | cytosol_0 | 1.2.1.3 | RL_RS28630 | -
rxn00226: Acetyl-CoA ligase - 1 | ATP + Acetate + H+ → PPi + Acetyl adenylate | cytosol_0 | 6.2.1.1 | RL_RS27985 or RL_RS25385 or RL_RS04025 | -
rxn00176: Acetyl-CoA ligase - 2 | CoA + Acetyl adenylate ⇌ AMP + Acetyl-CoA + H+ | cytosol_0 | 6.2.1.1 | RL_RS27985 or RL_RS25385 or RL_RS04025 | -
rxn00175: Acetyl-CoA synthetase | ATP + CoA + Acetate → PPi + AMP + Acetyl-CoA | cytosol_0 | 6.2.1.1 | RL_RS27985 or RL_RS25385 or RL_RS04025 | -
rxn01274: S-(2-Hydroxyacyl)glutathione hydrolase | H2O + (R)-S-Lactoylglutathione → GSH + H+ + D-Lactate | cytosol_0 | 3.1.2.6 | RL_RS22380 | -
rxn01834: S Lactoylglutathione methylglyoxal lyase isomerizing | (R)-S-Lactoylglutathione ⇌ GSH + 2-Oxopropanal | cytosol_0 | 4.4.1.5 | RL_RS10915 | -
rxn00146: (R)-Lactate:ferricytochrome-c 2-oxidoreductase | 2 Cytochrome c3+ + D-Lactate ⇌ Pyruvate + 2 H+ + 2 Cytochrome c2+ | cytosol_0 | 1.1.2.4 | RL_RS04995 | -
rxn00062: Non-growth associated maintenance reaction | H2O + ATP → ADP + Phosphate + H+ | cytosol_0 | 3.6.1.15, 3.6.1.3, 3.6.1.5 | - | -